One subsystem of Path2Models BMID000000141194, a genome-scale metabolic model of Chlamydia trachomatis serovar L2 (strain 434/Bu / ATCC VR-902B): 10 reactions and 10 genes.
The model assigns no subsystems; reactions are grouped by the KEGG pathway of their KEGG reaction, so a group may be only a fragment of its pathway. Arrows are two-way because the pipeline did not curate directions.

1. ATP:FMN adenylyltransferase, EC 2.7.7.2
   H(+) + ATP + flavin mononucleotide <-> diphosphate(3-) + FAD  (intracellular)
   Genes: CTL0348 or MetaCyc_GJU4_97_MONOMER

2. GTP 7,8-8,9-dihydrolase (diphosphate-forming), EC 3.5.4.25
   3 H2O + GTP <-> 2 H(+) + diphosphate(3-) + formate + 2,5-diamino-4-hydroxy-6-(5-phosphonatoribosylamino)pyrimidine(3-)  (intracellular)
   Genes: CTL0100 or MetaCyc_GJU4_772_MONOMER

3. 2,5-Diamino-6-hydroxy-4-(5-phosphoribosylamino)-pyrimidine 2-aminohydrolase, EC 3.5.4.26
   H(+) + H2O + 2,5-diamino-4-hydroxy-6-(5-phosphonatoribosylamino)pyrimidine(3-) <-> NH4(+) + 5-amino-6-(5-phospho-D-ribosylamino)uracil  (intracellular)
   Genes: CTL0099 or MetaCyc_GJU4_771_MONOMER

4. 5-amino-6-(5-phosphoribitylamino)uracil:NADP+ 1'-oxidoreductase, EC 1.1.1.193
   H(+) + 5-amino-6-(5-phospho-D-ribosylamino)uracil + NADPH <-> 5-amino-6-(5-phospho-D-ribitylamino)uracil + NADP(+)  (intracellular)
   Genes: CTL0099 or MetaCyc_GJU4_771_MONOMER

5. R07280, EC 3.1.3.-
   5-amino-6-(D-ribitylamino)uracil + phosphate <-> 5-amino-6-(5-phospho-D-ribitylamino)uracil + H2O  (intracellular)

6. D-ribulose 5-phosphate formate-lyase (L-3,4-dihydroxybutan-2-one 4-phosphate-forming), EC 4.1.99.12
   H(+) + 1-deoxy-L-glycero-tetrulose 4-phosphate + formate <-> D-ribulose 5-phosphate(2-)  (intracellular)
   Genes: CTL0100 or MetaCyc_GJU4_772_MONOMER

7. ATP:riboflavin 5'-phosphotransferase, EC 2.7.1.26
   H(+) + flavin mononucleotide + ADP <-> riboflavin + ATP  (intracellular)
   Genes: CTL0348 or MetaCyc_GJU4_97_MONOMER

8. 6,7-Dimethyl-8-(1-D-ribityl)lumazine:6,7-dimethyl-8-(1-D-ribityl)lumazine 2,3-butanediyltransferase, EC 2.5.1.9
   H(+) + riboflavin + 5-amino-6-(D-ribitylamino)uracil <-> H(+) + 2 6,7-dimethyl-8-(1-D-ribityl)lumazine  (intracellular)
   Genes: CTL0662 or MetaCyc_GJU4_427_MONOMER

9. 5-amino-6-(D-ribitylamino)uracil butanedionetransferase, EC 2.5.1.78, 2.5.1.9
   H(+) + 6,7-dimethyl-8-(1-D-ribityl)lumazine + 2 H2O + phosphate <-> H(+) + 1-deoxy-L-glycero-tetrulose 4-phosphate + 5-amino-6-(D-ribitylamino)uracil  (intracellular)
   Genes: CTL0101 or MetaCyc_GJU4_773_MONOMER

10. CTP:riboflavin 5'-phosphotransferase, EC 2.7.1.161
   H(+) + CDP + flavin mononucleotide <-> riboflavin + CTP(3-)  (intracellular)
   Genes: CTL0348

Genes: CTL0100, MetaCyc_GJU4_772_MONOMER, CTL0348, MetaCyc_GJU4_97_MONOMER, CTL0099, MetaCyc_GJU4_771_MONOMER, CTL0101, MetaCyc_GJU4_773_MONOMER, CTL0662, MetaCyc_GJU4_427_MONOMER

Subsystem: Riboflavin metabolism